One subsystem of Generated by homology with MetaCyc database (JunGeng/Microbiota-D3), a genome-scale metabolic model of Mitsuokella multacida DSM 20544: 8 reactions and 8 genes.

- L-glutamate <-> D-glutamate in the system. glutamate racemase (EC 5.1.1.3), encoded by murI [WP_005841415.1].
- ATP + UDP-N-acetyl-alpha-D-muramoyl-L-alanine + D-glutamate -> ADP + H+ + phosphate + UDP-N-acetyl-alpha-D-muramoyl-L-alanyl-D-glutamate in the system. UDP-N-acetylmuramoylalanine--D-glutamate ligase;UDP-N-acetylmuramoyl-L-alaninemdashD-glutamate ligase (EC 6.3.2.9), encoded by WP_005842947.1.
- ATP + L-lysine + UDP-N-acetyl-alpha-D-muramoyl-L-alanyl-D-glutamate -> ADP + UDP-N-acetyl-alpha-D-muramoyl-L-alanyl-gamma-D-glutamyl-L-lysine + H+ + phosphate in the system. UDP-N-acetylmuramoyl-L-alanyl-D-glutamate--L-lysine ligase;UDP-N-acetylmuramoyl-L-alanyl-D-glutamate--lysine ligase (EC 6.3.2.7), encoded by MITSMUL_RS11585 [WP_040636434.1].
- ATP + UDP-N-acetyl-alpha-D-muramoyl-L-alanyl-gamma-D-glutamyl-L-lysine + D-alanyl-D-alanine -> ADP + UDP-N-acetyl-alpha-D-muramoyl-L-alanyl-gamma-D-glutamyl-L-lysyl-D-alanyl-D-alanine + H+ + phosphate in the system. UDP-N-acetylmuramoyl-tripeptide--D-alanyl-D-alanine ligase (EC 6.3.2.10), encoded by MITSMUL_RS11590 [WP_005842944.1].
- ATP + 2 D-alanine -> ADP + D-alanyl-D-alanine + H+ + phosphate in the system. D-alanine-D-alanine ligase;D-alaninemdashD-alanine ligase;D-alanine--D-alanine ligase;D-alanine:D-alanine ligase (EC 6.3.2.4), encoded by MITSMUL_RS11615 [WP_005842953.1].
- phosphoenolpyruvate + UDP-N-acetyl-alpha-D-glucosamine -> phosphate + UDP-N-acetyl-alpha-D-glucosamine-enolpyruvate in the system. UDP-N-acetylglucosamine 1-carboxyvinyltransferase;UDP-N-acetylglucosamine enolpyruvyl transferase (EC 2.5.1.7), encoded by murA [WP_005843005.1].
- NADPH + H+ + UDP-N-acetyl-alpha-D-glucosamine-enolpyruvate -> NADP+ + UDP-N-acetyl-alpha-D-muramate in the system. UDP-N-acetylenolpyruvylglucosamine reductase;UDP-N-acetylenolpyruvoylglucosamine reductase (EC 1.3.1.98), encoded by murB [WP_005839710.1].
- ATP + L-alanine + UDP-N-acetyl-alpha-D-muramate -> ADP + UDP-N-acetyl-alpha-D-muramoyl-L-alanine + H+ + phosphate in the system. UDP-N-acetylmuramatemdashL-alanine ligase;UDP-N-acetylmuramate--L-alanine ligase;UDP-N-acetylmuramoyl--L-alanine ligase (EC 6.3.2.8), encoded by WP_005842951.1.

Genes: murI, MITSMUL_RS11615, MITSMUL_RS11585, MITSMUL_RS11590, murB, murA, WP_005842947.1, WP_005842951.1

Subsystem: UDP-N-acetylmuramoyl-pentapeptide biosynthesis II (lysine-containing)